Tryptophan metabolism in Escherichia coli p0305293 7
Subsystem of AGORA2 Escherichia coli p0305293 7, a genome-scale metabolic model of Escherichia coli p0305293 7, version 2.01. It holds 11 reactions and 12 genes.

- 2 Acetyl-CoA <=> Acetoacetyl-CoA + CoA in the cytosol. Acetyl Coenzyme A C-Acetyltransferase (EC 2.3.1.9), encoded by (ECP03052937_RS22765 or ECP03052937_RS14505) or (ECP03052937_RS14505 or ECP03052937_RS22765 or ECP03052937_RS17080). Rhea 21039; KEGG R00238; MetaNetX MNXR95194.
- chorismate + L-glutamine => anthranilate + L-glutamate + H+ + Pyruvate in the cytosol. anthranilate synthase (EC 4.1.3.27), encoded by 1116095.3.1764_1.peg. MetaNetX MNXR32743.
- anthranilate + 5-Phospho-alpha-D-ribose 1-diphosphate => Diphosphate + N-(5-Phospho-D-ribosyl)anthranilate in the cytosol. anthranilate phosphoribosyltransferase (EC 2.4.2.18), encoded by 1116095.3.1763_5.peg. MetaNetX MNXR68365.
- N-(5-Phospho-D-ribosyl)anthranilate <=> 1-(2-Carboxyphenylamino)-1-deoxy-D-ribulose 5-phosphate in the cytosol. phosphoribosylanthranilate isomerase (EC 5.3.1.24), encoded by 1116095.3.1762_9_6.peg. MetaNetX MNXR4422.
- 1-(2-Carboxyphenylamino)-1-deoxy-D-ribulose 5-phosphate + H+ => C-(3-Indolyl)-glycerol 3-phosphate + CO2 + H2O in the cytosol. indole-3-glycerol-phosphate synthase (EC 4.1.1.48), encoded by 1116095.3.1762_9_6.peg. MetaNetX MNXR3091.
- C-(3-Indolyl)-glycerol 3-phosphate + L-serine => Glyceraldehyde 3-phosphate + H2O + L-tryptophan in the cytosol. tryptophan synthase (indoleglycerol phosphate) (EC 4.2.1.20), encoded by 1116095.3.1760_10.peg or 1116095.3.1761_11.peg. MetaNetX MNXR7565.
- C-(3-Indolyl)-glycerol 3-phosphate <=> Glyceraldehyde 3-phosphate + Indole in the cytosol. (1S,2R)-1-C-(indol-3-yl)glycerol 3-phosphate (EC 4.2.1.20), encoded by ECP03052937_RS08980 and ECP03052937_RS08975. MetaNetX MNXR9546.
- Indole + L-serine => H2O + L-tryptophan in the cytosol. tryptophan synthase (indole) (EC 4.2.1.122, 4.2.1.20), encoded by ECP03052937_RS08975 and ECP03052937_RS08980.
- O2 + L-tryptophan => CO2 + H2O + Indole-3-acetamide in the cytosol. Tryptophan 2-monooxygenase (EC 1.13.12.3), no gene assigned. MetaNetX MNXR7538.
- H2O + L-tryptophan => Indole + Ammonium + Pyruvate in the cytosol. Tryptophanase (L-tryptophan) irreversible, no gene assigned.
- chorismate + Ammonium => anthranilate + H2O + H+ + Pyruvate in the cytosol. anthranilate synthase 2 (EC 4.1.3.27), encoded by ECP03052937_RS08995 and ECP03052937_RS08990. MetaNetX MNXR81688.